1334_or_mb1_mdr_rdr_dp_mb2_lib_bz_fix (JorgeAEP/JorgeEspejel_MasterThesis): Aromatic Compound degradation
Organism: an organism or community that the file does not name
4 reactions and 1 gene.
The model file names no subsystems; reactions are grouped by the subsystem or pathway that their identifiers have in BiGG, VMH, KEGG or MetaCyc, so a group may be only a fragment of its pathway.

reaction | equation | compartment | EC | gene rule | PMID
Benzoate CoA ligase | ATP + Benzoate + CoA + 4 H+ -> AMP + Benzoyl-CoA + Diphosphate | cytosol | 6.2.1.25 | BIPGIN_04676 | -
Benzoylsuccinyl-CoA thiolase | CoA + 4 H+ + O-Succinylbenzoyl-CoA <-> Benzoyl-CoA + Succinyl-CoA | cytosol | - | - | -
Succinyl:4-hydroxybenzoate CoA transferase | 4-Hydroxybenzoate + Succinyl-CoA <-> 4 hydroxybenoyl CoA + Succinate | cytosol | - | - | -
4-hydroxybenzoate--coenzyme A ligase | 4-Hydroxybenzoate + ATP + CoA -> 4 hydroxybenoyl CoA + AMP + Diphosphate | cytosol | 6.2.1.27 | BIPGIN_04676 | -